A KEGG organism pathway
Organism: Psychrobacter sp. PRwf-1 (Prokaryotes > Bacteria > other Gammaproteobacteria > Psychrobacter)
The steps and any description are KEGG's general ones. This genome's genes are matched to them by orthology.

## Genes
- PsycPRwf_0526: D-alanine--D-alanine ligase [K01921; EC 6.3.2.4]
- PsycPRwf_0782: alanine racemase [K01775; EC 5.1.1.1]
- PsycPRwf_0136: UDP-N-acetylmuramoyl-tripeptide--D-alanyl-D-alanine ligase [K01929; EC 6.3.2.10]
- PsycPRwf_0137: Phospho-N-acetylmuramoyl-pentapeptide-transferase [K01000; EC 2.7.8.13]
- PsycPRwf_0524: UDP-N-acetylglucosamine--N-acetylmuramyl-(pentapeptide) pyrophosphoryl-undecaprenol N-acetylglucosamine transferase [K02563; EC 2.4.1.227]

The pathway described above: Vancomycin resistance - Psychrobacter sp. PRwf-1
KEGG pathway prw01502
Class: Human Diseases > Drug resistance: antimicrobial

Vancomycin (VCM) is a glycopeptide antibiotic agent that inhibits the synthesis of peptidolgycan in the production of bacterial cell walls. It is active in most Gram-positive bacteria and acts by binding to the D-Ala-D-Ala C-terminus of pentapeptide, thus blocking the addition of subunits to the peptidoglycan backbone. The resistance to VCM was first described among enterococci in the late 1980s in Europe. Subsequently, vancomycin-resistant enteococci (VRE) have been observed in many countries. The genes encoding resistance are carried on plasmids that can tranfer themselves from cell to cell and on tranponsons that can jump from plamids to the chromosome. Up to now, at least six resistance operon types are characterized, namely VanA, VanB, VanC, VanD, VanE and VanG. The VanA and VanB operons are detected on plasmids or in the chromosome, whereas the rest are found in the chromosome. In addition, Streptomyces, which is non-pathogenic, non-glycopeptide-producing actinomycete, also shows high-level resistance to VCM. In Streptomyces, novel genes (vanK and vanJ) are characterized with no counterparts found in the resistance clusters of pathogenic bacteria. The expression of vancomycin resistance pathway is induced by the VanS-VanR two component system, and D-Ala-D-Lac or D-Ala-D-Ser dipsipeptides are formed in place of D-Ala-D-Ala dipeptide. Thus, VCM cannot bind to pentadepsipeptide[D-Lac] or pentadepsipeptide[D-Ser]. The D-Ala-D-Lac variation shows high levels of resistance to VCM, especially in VanA type, wheras the D-Ala-D-Ser variation shows low levels of resistance. The modified pepidoglycan can interact with cross-linking enzymes (PBPs), thus cell wall is successfully formed.
